Phenylalanine metabolism in Parageobacillus toebii
Subsystem of Parageobacillus_toebii_MAG_01__testmultiplegenomes_RAST_fbamodel_SEED_model (TheMEMOLab/SalmonMicrobialGenomeAtlas_SMGA), a genome-scale metabolic model of Parageobacillus toebii. It holds 4 reactions and 7 genes.
The model file names no subsystems; reactions are grouped by the subsystem or pathway that their identifiers have in BiGG, VMH, KEGG or MetaCyc, so a group may be only a fragment of its pathway.

- NAD + CoA + Acetaldehyde <-> NADH + Acetyl-CoA + H+ in the cytosol_0. acetaldehyde:NAD+ oxidoreductase (CoA-acetylating) (EC 1.2.1.10), encoded by (Parageobacillus_toebii_MAG_01__testmultiplegenomes.RAST.CDS.2053 or Parageobacillus_toebii_MAG_01__testmultiplegenomes.RAST.CDS.705) or Parageobacillus_toebii_MAG_01__testmultiplegenomes.RAST.CDS.428.
- H2O + H+ + 2-Phenylacetamide <-> NH3 + PACT in the cytosol_0. 2-phenylacetamide amidohydrolase (EC 3.5.1.4), encoded by Parageobacillus_toebii_MAG_01__testmultiplegenomes.RAST.CDS.173.
- NAD + 4 H+ + (3S)-3-Hydroxyadipyl-CoA <-> NADH + 3-Oxoadipyl-CoA in the cytosol_0. (S)-3-hydroxyacyl-CoA:NAD+ oxidoreductase (EC 1.1.1.157, 1.1.1.35), encoded by Parageobacillus_toebii_MAG_01__testmultiplegenomes.RAST.CDS.1182.
- 2-Oxoglutarate + L-Phenylalanine <-> L-Glutamate + Phenylpyruvate in the cytosol_0. L-Phenylalanine:2-oxoglutarate aminotransferase (EC 2.6.1.1, 2.6.1.5, 2.6.1.57), encoded by Parageobacillus_toebii_MAG_01__testmultiplegenomes.RAST.CDS.715 or Parageobacillus_toebii_MAG_01__testmultiplegenomes.RAST.CDS.1769.

Genes: Parageobacillus_toebii_MAG_01__testmultiplegenomes.RAST.CDS.2053, Parageobacillus_toebii_MAG_01__testmultiplegenomes.RAST.CDS.705, Parageobacillus_toebii_MAG_01__testmultiplegenomes.RAST.CDS.428, Parageobacillus_toebii_MAG_01__testmultiplegenomes.RAST.CDS.173, Parageobacillus_toebii_MAG_01__testmultiplegenomes.RAST.CDS.1182, Parageobacillus_toebii_MAG_01__testmultiplegenomes.RAST.CDS.715, Parageobacillus_toebii_MAG_01__testmultiplegenomes.RAST.CDS.1769